One subsystem of NP_bin_67_pep (JianfengLiu1/Biohydrogen_GEMs_iMeta), a genome-scale metabolic model of an organism or community that the file does not name: 4 reactions and 1 gene.
The model file names no subsystems; reactions are grouped by the subsystem or pathway that their identifiers have in BiGG, VMH, KEGG or MetaCyc, so a group may be only a fragment of its pathway.

1. Adenylate kinase (d form)
   DAMP + DATP <-> 2 DADP  (cytosol)
   Genes: NP_bin_67_GM001115

2. ADPglucose diphosphatase, EC 3.6.1.13, 3.6.1.21, 3.6.1.9
   ADPglucose + H2O -> AMP + D-Glucose 1-phosphate + 2 H+  (cytosol)

3. Adenylate kinase
   CMP + CTP <-> 2 CDP  (cytosol)

4. Adenylate kinase
   CTP + DCMP <-> CDP + DCDP  (cytosol)

Subsystem: Nucleotides